# D-Amino acid metabolism - Yersinia pestis A1122
KEGG pathway ypt00470
Organism: Yersinia pestis A1122 (Prokaryotes > Bacteria > Enterobacteria > Yersinia)
Derived from the reference map by orthology, which does not show that the pathway is active here.
Class: Metabolism > Metabolism of other amino acids

[Staphylopine biosynthesis, L-histidine => staphylopine (module M00949, partly present)]
(1) L-Histidine <=> D-Histidine. Reaction R12313. No gene is listed for this step.
(2) D-Histidine => (2S)-2-Amino-4-{[(1R)-1-carboxy-2-(1H-imidazol-4-yl)ethyl]amino}butanoate. S-Adenosyl-L-methionine + D-Histidine <=> (2S)-2-Amino-4-{[(1R)-1-carboxy-2-(1H-imidazol-4-yl)ethyl]amino}butanoate + 5'-Methylthioadenosine (R12341, EC 2.5.1.152). Catalysed by histidine 2-aminobutanoyltransferase: A1122_18845.
(3) (2S)-2-Amino-4-{[(1R)-1-carboxy-2-(1H-imidazol-4-yl)ethyl]amino}butanoate => Staphylopine. Staphylopine + NADP+ + H2O <=> (2S)-2-Amino-4-{[(1R)-1-carboxy-2-(1H-imidazol-4-yl)ethyl]amino}butanoate + Pyruvate + NADPH + H+ (R12237, EC 1.5.1.52). Catalysed by staphylopine/pseudopaline/yersinopine dehydrogenase: A1122_18850.

[Further reactions]
* L-Arginine <=> D-Arginine (R00567, EC 5.1.1.10). Catalysed by amino-acid racemase: A1122_12250; amino-acid racemase: A1122_17450.
* L-Alanine <=> D-Alanine (R00401, EC 5.1.1.1). Catalysed by alanine racemase: alr (A1122_03535).
* D-Alanine => D-Alanyl-D-alanine. ATP + 2 D-Alanine <=> ADP + Orthophosphate + D-Alanyl-D-alanine (R01150, EC 6.3.2.4). Catalysed by D-alanine-D-alanine ligase: ddl (A1122_02295).
* L-Glutamine <=> D-Glutamine (R00579, EC 5.1.1.10). Catalysed by amino-acid racemase: A1122_12250; amino-acid racemase: A1122_17450.
* D-Glutamine => D-Glutamate. D-Glutamine + H2O <=> D-Glutamate + Ammonia (R01579, EC 3.5.1.2). Catalysed by glutaminase: A1122_00255.
* D-Glutamate => UDP-N-acetylmuramoyl-L-alanyl-D-glutamate. ATP + UDP-N-acetylmuramoyl-L-alanine + D-Glutamate <=> ADP + Orthophosphate + UDP-N-acetylmuramoyl-L-alanyl-D-glutamate (R02783, EC 6.3.2.9). Catalysed by UDP-N-acetylmuramoylalanine--D-glutamate ligase: murD (A1122_02315).
* N-Acetyl-D-glutamate <=> N-Acetyl-L-glutamate (R13097, EC 5.1.1.25). Catalysed by L-Ala-D/L-Glu epimerase / N-acetyl-D-glutamate racemase: A1122_14435.
* L-Glutamate <=> D-Glutamate (R00260, EC 5.1.1.3). Catalysed by glutamate racemase: A1122_06270.
* L-Serine <=> D-Serine (R00589, EC 5.1.1.10). Catalysed by amino-acid racemase: A1122_12250; amino-acid racemase: A1122_17450.
* L-Ornithine <=> D-Ornithine (R00672, EC 5.1.1.10). Catalysed by amino-acid racemase: A1122_12250; amino-acid racemase: A1122_17450.
* D-Phenylalanine => Phenylpyruvate. D-Phenylalanine + H2O + Quinone <=> Phenylpyruvate + Ammonia + Hydroquinone (R01374, EC 1.4.5.1). Catalysed by D-amino-acid dehydrogenase: A1122_15415.
* L-Cysteine <=> D-Cysteine (R00903, EC 5.1.1.10). Catalysed by amino-acid racemase: A1122_12250; amino-acid racemase: A1122_17450.
* D-Cysteine => Pyruvate. D-Cysteine + H2O <=> Hydrogen sulfide + Ammonia + Pyruvate (R01874, EC 4.4.1.15). Catalysed by D-cysteine desulfhydrase: A1122_16640.
* LL-2,6-Diaminoheptanedioate <=> meso-2,6-Diaminoheptanedioate (R02735, EC 5.1.1.7). Catalysed by diaminopimelate epimerase: dapF (A1122_06610).
* meso-2,6-Diaminoheptanedioate => L-Lysine. meso-2,6-Diaminoheptanedioate <=> L-Lysine + CO2 (R00451, EC 4.1.1.20). Catalysed by diaminopimelate decarboxylase: A1122_01060.
* L-Lysine <=> D-Lysine (R00460, EC 5.1.1.10). Catalysed by amino-acid racemase: A1122_12250; amino-acid racemase: A1122_17450.
* Pseudopaline + NADP+ + H2O <=> N-[(3S)-3-Amino-3-carboxypropyl]-L-histidine + 2-Oxoglutarate + NADPH + H+ (R13703). Catalysed by staphylopine/pseudopaline/yersinopine dehydrogenase: A1122_18850.
